A KEGG organism pathway
Organism: Rhodococcus sp. 21391 (Prokaryotes > Bacteria > Actinomycetota > Rhodococcus)
The steps and any description are KEGG's general ones. This genome's genes are matched to them by orthology.
Only part of this genome's gene assignments is listed here.

## Reactions
  Links Stearoyl-CoA and Oleoyl-CoA. Stearoyl-CoA + NADPH + H+ + Oxygen <=> Oleoyl-CoA + NADP+ + 2 H2O (R12048, EC 1.14.19.-). Catalysed by NADPH-dependent stearoyl-CoA 9-desaturase: GO592_27315.

The pathway described above: Biosynthesis of unsaturated fatty acids - Rhodococcus sp. 21391
KEGG pathway rhzq01040
Class: Metabolism > Lipid metabolism
